Propanoate metabolism in Chlamydomonas reinhardtii
Subsystem of Chang2011_MetabolicNetworkReconstruction_ChlamydomonasReinhardtii (WiFuchs/cvmax), a genome-scale metabolic model of Chlamydomonas reinhardtii. It holds 21 reactions and 15 genes.

- 1-Aminocyclopropane-1-carboxylate + H2O <-> 2-Oxobutanoate + Ammonium in the chloroplast. 1-aminocyclopropane-1-carboxylate aminohydrolase (isomerizing), chloroplast (EC 3.5.99.7), encoded by CRv4_Au5.s7.g13823.t1.
- 2-Oxobutanoate + Coenzyme A -> Formate + Propanoyl-CoA in the chloroplast. propanoyl-CoA:formate C-propanoyltransferase, chloroplast (EC 2.3.1, 2.3.1.54), encoded by CRv4_Au5.s1.g1862.t1.
- 1-Aminocyclopropane-1-carboxylate + H2O <-> 2-Oxobutanoate + Ammonium in the mitochondria. 1-aminocyclopropane-1-carboxylate aminohydrolase (isomerizing), mitochondria (EC 3.5.99.7), encoded by CRv4_Au5.s7.g13823.t1.
- 2-Oxobutanoate + Coenzyme A -> Formate + Propanoyl-CoA in the mitochondria. propanoyl-CoA:formate C-propanoyltransferase, mitochondria (EC 2.3.1, 2.3.1.54), encoded by CRv4_Au5.s1.g1862.t1.
- Coenzyme A + Propionyladenylate <-> AMP + H+ + Propanoyl-CoA in the mitochondria. propionyladenylate:CoA propionyltransferase, encoded by CRv4_Au5.s7.g14502.t1.
- ATP + Propionate (n-C3:0) <-> Propionyladenylate + Diphosphate in the mitochondria. ATP:propanoate adenyltransferase, encoded by CRv4_Au5.s7.g14502.t1.
- ATP + Propionate (n-C3:0) <-> ADP + Propanoyl phosphate in the chloroplast. ATP:propanoate phosphotransferase, chloroplast (EC 2.7.2.15), encoded by CRv4_Au5.s17.g7241.t1 or CRv4_Au5.s9.g15407.t1.
- Coenzyme A + Propanoyl phosphate -> Phosphate + Propanoyl-CoA in the chloroplast. propanoyl-CoA:phosphate propanoyltransferase, chloroplast (EC 2.3.1.222, 2.3.1.8), encoded by CRv4_Au5.s17.g7027.t1 or CRv4_Au5.s9.g15405.t1.
- ATP + Propionate (n-C3:0) <-> ADP + Propanoyl phosphate in the mitochondria. ATP:propanoate phosphotransferase, mitochondria (EC 2.7.2.15), encoded by CRv4_Au5.s17.g7241.t1 or CRv4_Au5.s9.g15407.t1.
- Coenzyme A + Propanoyl phosphate -> Phosphate + Propanoyl-CoA in the mitochondria. propanoyl-CoA:phosphate propanoyltransferase, mitochondria (EC 2.3.1.222, 2.3.1.8), encoded by CRv4_Au5.s17.g7027.t1 or CRv4_Au5.s9.g15405.t1.
- 3-Hydroxypropionyl-CoA <-> H2O + Propenoyl-CoA in the mitochondria. 3-Hydroxypropionyl-CoA hydro-lyase, mitochondria, encoded by CRv4_Au5.s10.g896.t1 or CRv4_Au5.s16.g6952.t1 or CRv4_Au5.s3.g10962.t1.
- Malonyl-CoA -> Acetyl-CoA + CO2 in the cytosol. malonyl-CoA decarboxylase (EC 4.1.1.9), encoded by CRv4_Au5.s2.g9704.t1.
- H+ + Malonyl-CoA + Nicotinamide adenine dinucleotide phosphate - reduced <-> 3-oxopropionyl-CoA + H2O + Nicotinamide adenine dinucleotide phosphate in the cytosol. 3-oxopropionyl-CoA:NAD+ oxidoreductase, no gene assigned.
- 3-oxopropionyl-CoA + H+ + Nicotinamide adenine dinucleotide phosphate - reduced <-> 3-Hydroxypropionyl-CoA + Nicotinamide adenine dinucleotide phosphate in the cytosol. 3-hydroxypropionyl-CoA:NADP+ oxidoreductase (EC 1.1.1.-), no gene assigned.
- 3-Hydroxypropionyl-CoA + H2O -> 3-Hydroxypropanoate + Coenzyme A + H+ in the cytosol. 3-hydroxyisobutyryl-CoA hydrolase, encoded by CRv4_Au5.s13.g5040.t1.
- 3-Hydroxypropionyl-CoA <-> H2O + Propenoyl-CoA in the cytosol. 3-Hydroxypropionyl-CoA hydro-lyase (EC 4.2.1.116, 4.2.1.17), encoded by CRv4_Au5.s16.g6952.t1 or CRv4_Au5.s2.g8635.t1.
- Nicotinamide adenine dinucleotide phosphate + Propanoyl-CoA <-> H+ + Nicotinamide adenine dinucleotide phosphate - reduced + Propenoyl-CoA in the cytosol. propanoyl-CoA:NADP+ 2-oxidoreductase (EC 1.3.1.-, 1.3.1.84), no gene assigned.
- Nicotinamide adenine dinucleotide phosphate + Propanoyl-CoA <-> H+ + Nicotinamide adenine dinucleotide phosphate - reduced + Propenoyl-CoA in the nucleus. propanoyl-CoA:NADP+ 2-oxidoreductase, nucleus (EC 1.3.1.-, 1.3.1.84), no gene assigned.
- ATP + Coenzyme A + Propionate (n-C3:0) -> AMP + Propanoyl-CoA + Diphosphate in the cytosol. Propanoate:CoA ligase (AMP-forming), cytosol, encoded by CRv4_Au5.s23.g9850.t1.
- ATP + Coenzyme A + Propionate (n-C3:0) -> AMP + H+ + Propanoyl-CoA + Diphosphate in the chloroplast. Propanoate:CoA ligase (AMP-forming), chloroplast (EC 6.2.1.17), encoded by CRv4_Au5.s23.g9903.t1.
- ATP + Coenzyme A + Propionate (n-C3:0) -> AMP + H+ + Propanoyl-CoA + Diphosphate in the mitochondria. Propanoate:CoA ligase (AMP-forming), mitochondria (EC 6.2.1.17), encoded by CRv4_Au5.s7.g14502.t1.

Genes: CRv4_Au5.s7.g13823.t1, CRv4_Au5.s7.g14502.t1, CRv4_Au5.s17.g7241.t1, CRv4_Au5.s9.g15407.t1, CRv4_Au5.s13.g5040.t1, CRv4_Au5.s16.g6952.t1, CRv4_Au5.s2.g8635.t1, CRv4_Au5.s10.g896.t1, CRv4_Au5.s3.g10962.t1, CRv4_Au5.s2.g9704.t1, CRv4_Au5.s1.g1862.t1, CRv4_Au5.s17.g7027.t1, CRv4_Au5.s9.g15405.t1, CRv4_Au5.s23.g9850.t1, CRv4_Au5.s23.g9903.t1